One subsystem of KBase model GCF_000014825.1, a genome-scale metabolic model of Rhodopseudomonas palustris BisA53: 10 reactions and 1 gene.
The model file names no subsystems; reactions are grouped by the subsystem or pathway that their identifiers have in BiGG, VMH, KEGG or MetaCyc, so a group may be only a fragment of its pathway.

reaction | equation | compartment | EC | gene rule | PMID
LPS heptose kinase I (LPS core synthesis) | ATP + heptosyl-heptosyl-kdo2-lipidA → ADP + 4 H+ + phospho-heptosyl-heptosyl-kdo2-lipidA | cytosol | - | - | -
heptosyltransferase III (LPS core synthesis) | ADP-L-glycero-D-manno-heptose + phospho-heptosyl-heptosyl-kdo2-lipidA → ADP + heptosyl-phospho-heptosyl-heptosyl-kdo2-lipidA | cytosol | - | - | -
LPS heptose kinase II (LPS core synthesis) | ATP + heptosyl-phospho-heptosyl-heptosyl-kdo2-lipidA → ADP + H+ + phospho-heptosyl-phospho-heptosyl-heptosyl-kdo2-lipidA | cytosol | - | - | -
3-deoxy-D-manno-octulosonic acid transferase III (LPS core biosynthesis) | CMP-KDO + phospho-heptosyl-phospho-heptosyl-heptosyl-kdo2-lipidA → CMP + H+ + kdo-phospho-heptosyl-phospho-heptosyl-heptosyl-kdo2-lipidA | cytosol | - | - | -
rhamnosyltransferase I (LPS core biosynthesis) | 4 H+ + dTDP-rhamnose + kdo-phospho-heptosyl-phospho-heptosyl-heptosyl-kdo2-lipidA → dTDP + inner core oligosaccharide lipid A | cytosol | - | - | -
glucosyltransferase I (LPS core synthesis) | UDP-glucose + inner core oligosaccharide lipid A ⇌ UDP + 4 H+ + glucosyl-inner core oligosaccharide lipid A | cytosol | - | RPE_RS21630 | -
galactosyltransferase I (LPS core synthesis) | UDP-glucose + glucosyl-inner core oligosaccharide lipid A → UDP + galactosyl-glucosyl-inner core oligosaccharide lipid A | cytosol | - | - | -
glucosyltransferase II (LPS core synthesis) | UDP-glucose + galactosyl-glucosyl-inner core oligosaccharide lipid A → UDP + glucosyl-galactosyl-glucosyl-inner core oligosaccharide lipid A | cytosol | - | - | -
glucosyltransferase III (LPS core synthesis) | UDP-glucose + glucosyl-galactosyl-glucosyl-inner core oligosaccharide lipid A → UDP + glucosyl-glucosyl-galactosyl-glucosyl-inner core oligosaccharide lipid A | cytosol | - | - | -
heptosyltransferase IV (LPS core synthesis) | ADP-L-glycero-D-manno-heptose + glucosyl-glucosyl-galactosyl-glucosyl-inner core oligosaccharide lipid A → ADP + core oligosaccharide lipid A | cytosol | - | - | -

Subsystem: Lipopolysaccharide Biosynthesis / Recycling